A KEGG organism pathway
Organism: Kitasatospora sp. NA04385 (Prokaryotes > Bacteria > Actinomycetota > Kitasatospora)
Projected from a reference pathway through KEGG orthologs, so not all of it need apply to this organism.
Only part of this genome's gene assignments is listed here.

Reactions
* L-Leucine <=> 4-Methyl-2-oxopentanoate. L-Leucine + 2-Oxoglutarate <=> 4-Methyl-2-oxopentanoate + L-Glutamate (R01090, EC 2.6.1.42). Catalysed by branched-chain amino acid aminotransferase: HUT16_06000, HUT16_23880.
* 4-Methyl-2-oxopentanoate + Thiamin diphosphate => 3-Methyl-1-hydroxybutyl-ThPP. 4-Methyl-2-oxopentanoate + Thiamin diphosphate <=> 3-Methyl-1-hydroxybutyl-ThPP + CO2 (R07601, EC 1.2.4.4). Catalysed by 2-oxoisovalerate dehydrogenase E1 component subunit alpha: pdhA (HUT16_18120), pdhA (HUT16_18635).
* 3-Methyl-1-hydroxybutyl-ThPP + Enzyme N6-(lipoyl)lysine <=> [Dihydrolipoyllysine-residue (2-methylpropanoyl)transferase] S-(3-methylbutanoyl)dihydrolipoyllysine + Thiamin diphosphate (R07602, EC 1.2.4.4). Catalysed by 2-oxoisovalerate dehydrogenase E1 component subunit alpha: pdhA.
* [Dihydrolipoyllysine-residue (2-methylpropanoyl)transferase] S-(3-methylbutanoyl)dihydrolipoyllysine => 3-Methylbutanoyl-CoA + Enzyme N6-(dihydrolipoyl)lysine. 3-Methylbutanoyl-CoA + Enzyme N6-(dihydrolipoyl)lysine <=> CoA + [Dihydrolipoyllysine-residue (2-methylpropanoyl)transferase] S-(3-methylbutanoyl)dihydrolipoyllysine (R04097, EC 2.3.1.168). Catalysed by 2-oxoisovalerate dehydrogenase E2 component (dihydrolipoyl transacylase): HUT16_18110.
* Enzyme N6-(dihydrolipoyl)lysine => Enzyme N6-(lipoyl)lysine. Enzyme N6-(dihydrolipoyl)lysine + NAD+ <=> Enzyme N6-(lipoyl)lysine + NADH + H+ (R07618, EC 1.8.1.4). Catalysed by dihydrolipoyl dehydrogenase: lpdA (HUT16_09540), lpdA (HUT16_28900).
* 3-Methylcrotonyl-CoA => 3-Methylglutaconyl-CoA. ATP + 3-Methylcrotonyl-CoA + HCO3- <=> ADP + Orthophosphate + 3-Methylglutaconyl-CoA (R04138, EC 6.4.1.4). Catalysed by 3-methylcrotonyl-CoA carboxylase beta subunit: HUT16_11595.
* (S)-3-Hydroxy-3-methylglutaryl-CoA => Acetoacetate. (S)-3-Hydroxy-3-methylglutaryl-CoA <=> Acetyl-CoA + Acetoacetate (R01360, EC 4.1.3.4). Catalysed by hydroxymethylglutaryl-CoA lyase: HUT16_11605.
* Propanoyl-CoA => (S)-Methylmalonyl-CoA. ATP + Propanoyl-CoA + HCO3- <=> ADP + Orthophosphate + (S)-Methylmalonyl-CoA (R01859, EC 6.4.1.3). Catalysed by acetyl-CoA/propionyl-CoA/long-chain acyl-CoA carboxylase, biotin carboxylase, biotin carboxyl carrier protein: HUT16_12925.
* (S)-Methylmalonyl-CoA <=> (R)-Methylmalonyl-CoA. (R)-Methylmalonyl-CoA <=> (S)-Methylmalonyl-CoA (R02765, EC 5.1.99.1). Catalysed by methylmalonyl-CoA/ethylmalonyl-CoA epimerase: mce (HUT16_23200).
* 3-Methyl-2-oxobutanoic acid + Thiamin diphosphate => 2-Methyl-1-hydroxypropyl-ThPP. 3-Methyl-2-oxobutanoic acid + Thiamin diphosphate <=> 2-Methyl-1-hydroxypropyl-ThPP + CO2 (R07599, EC 1.2.4.4). Catalysed by 2-oxoisovalerate dehydrogenase E1 component subunit alpha: pdhA.
* 2-Methyl-1-hydroxypropyl-ThPP + Enzyme N6-(lipoyl)lysine <=> [Dihydrolipoyllysine-residue (2-methylpropanoyl)transferase] S-(2-methylpropanoyl)dihydrolipoyllysine + Thiamin diphosphate (R07600, EC 1.2.4.4). Catalysed by 2-oxoisovalerate dehydrogenase E1 component subunit alpha: pdhA.
* (S)-3-Methyl-2-oxopentanoic acid + Thiamin diphosphate => 2-Methyl-1-hydroxybutyl-ThPP. (S)-3-Methyl-2-oxopentanoic acid + Thiamin diphosphate <=> 2-Methyl-1-hydroxybutyl-ThPP + CO2 (R07603, EC 1.2.4.4). Catalysed by 2-oxoisovalerate dehydrogenase E1 component subunit alpha: pdhA.
* Enzyme N6-(lipoyl)lysine + 2-Methyl-1-hydroxybutyl-ThPP => [Dihydrolipoyllysine-residue (2-methylpropanoyl)transferase] S-(2-methylbutanoyl)dihydrolipoyllysine + Thiamin diphosphate. 2-Methyl-1-hydroxybutyl-ThPP + Enzyme N6-(lipoyl)lysine <=> [Dihydrolipoyllysine-residue (2-methylpropanoyl)transferase] S-(2-methylbutanoyl)dihydrolipoyllysine + Thiamin diphosphate (R07604, EC 1.2.4.4). Catalysed by 2-oxoisovalerate dehydrogenase E1 component subunit alpha: pdhA.
* [Dihydrolipoyllysine-residue (2-methylpropanoyl)transferase] S-(2-methylbutanoyl)dihydrolipoyllysine => (S)-2-Methylbutanoyl-CoA + Enzyme N6-(dihydrolipoyl)lysine. (S)-2-Methylbutanoyl-CoA + Enzyme N6-(dihydrolipoyl)lysine <=> CoA + [Dihydrolipoyllysine-residue (2-methylpropanoyl)transferase] S-(2-methylbutanoyl)dihydrolipoyllysine (R03174, EC 2.3.1.168). Catalysed by 2-oxoisovalerate dehydrogenase E2 component (dihydrolipoyl transacylase): HUT16_18110.
* 2-Methylbut-2-enoyl-CoA => (2S,3S)-3-Hydroxy-2-methylbutanoyl-CoA. (2S,3S)-3-Hydroxy-2-methylbutanoyl-CoA <=> 2-Methylbut-2-enoyl-CoA + H2O (R04204, EC 4.2.1.17). Catalysed by enoyl-CoA hydratase: HUT16_29225; 3-hydroxyacyl-CoA dehydrogenase / enoyl-CoA hydratase / 3-hydroxybutyryl-CoA epimerase: HUT16_07945.
* (2S,3S)-3-Hydroxy-2-methylbutanoyl-CoA <=> 2-Methylacetoacetyl-CoA. (2S,3S)-3-Hydroxy-2-methylbutanoyl-CoA + NAD+ <=> 2-Methylacetoacetyl-CoA + NADH + H+ (R04203, EC 1.1.1.35). Catalysed by 3-hydroxyacyl-CoA dehydrogenase / enoyl-CoA hydratase / 3-hydroxybutyryl-CoA epimerase: HUT16_07945.
* Acetyl-CoA <=> Acetoacetyl-CoA. 2 Acetyl-CoA <=> CoA + Acetoacetyl-CoA (R00238, EC 2.3.1.9). Catalysed by acetyl-CoA C-acetyltransferase: HUT16_23205.
* [Dihydrolipoyllysine-residue (2-methylpropanoyl)transferase] S-(2-methylpropanoyl)dihydrolipoyllysine => 2-Methylpropanoyl-CoA + Enzyme N6-(dihydrolipoyl)lysine. 2-Methylpropanoyl-CoA + Enzyme N6-(dihydrolipoyl)lysine <=> CoA + [Dihydrolipoyllysine-residue (2-methylpropanoyl)transferase] S-(2-methylpropanoyl)dihydrolipoyllysine (R02662, EC 2.3.1.168). Catalysed by 2-oxoisovalerate dehydrogenase E2 component (dihydrolipoyl transacylase): HUT16_18110.
* 2-Methylprop-2-enoyl-CoA => (S)-3-Hydroxyisobutyryl-CoA. 2-Methylprop-2-enoyl-CoA + H2O <=> (S)-3-Hydroxyisobutyryl-CoA (R04224, EC 4.2.1.17). Catalysed by enoyl-CoA hydratase: HUT16_29225; 3-hydroxyacyl-CoA dehydrogenase / enoyl-CoA hydratase / 3-hydroxybutyryl-CoA epimerase: HUT16_07945.
* (S)-Methylmalonate semialdehyde => Methylmalonate. (S)-Methylmalonate semialdehyde + NAD+ + H2O <=> Methylmalonate + NADH + H+ (R03869, EC 1.2.1.3). Catalysed by aldehyde dehydrogenase (NAD+): HUT16_08710, HUT16_13020.
* 3-Methylcrotonyl-CoA <=> 3-Hydroxyisovaleryl-CoA. 3-Hydroxyisovaleryl-CoA <=> 3-Methylcrotonyl-CoA + H2O (R04137, EC 4.2.1.17). Catalysed by enoyl-CoA hydratase: HUT16_29225; 3-hydroxyacyl-CoA dehydrogenase / enoyl-CoA hydratase / 3-hydroxybutyryl-CoA epimerase: HUT16_07945.
* Acetoacetate <=> Acetoacetyl-CoA. Succinyl-CoA + Acetoacetate <=> Succinate + Acetoacetyl-CoA (R00410, EC 2.8.3.5). Catalysed by 3-oxoacid CoA-transferase subunit A: HUT16_11960; 3-oxoacid CoA-transferase subunit B: HUT16_11965.
* Acetoacetate => Acetoacetyl-CoA. ATP + Acetoacetate + CoA <=> AMP + Diphosphate + Acetoacetyl-CoA (R01357, EC 6.2.1.16). Catalysed by acetoacetyl-CoA synthetase: HUT16_06460.
* L-Valine <=> 3-Methyl-2-oxobutanoic acid. L-Valine + 2-Oxoglutarate <=> 3-Methyl-2-oxobutanoic acid + L-Glutamate (R01214, EC 2.6.1.42). Catalysed by branched-chain amino acid aminotransferase: HUT16_06000, HUT16_23880.
* 2-Methyl-3-oxopropanoate => Propanoyl-CoA. 2-Methyl-3-oxopropanoate + CoA + NAD+ <=> Propanoyl-CoA + CO2 + NADH + H+ (R00922, EC 1.2.1.27). Catalysed by malonate-semialdehyde dehydrogenase (acetylating) / methylmalonate-semialdehyde dehydrogenase: HUT16_24375.
* L-Isoleucine <=> (S)-3-Methyl-2-oxopentanoic acid. L-Isoleucine + 2-Oxoglutarate <=> (S)-3-Methyl-2-oxopentanoic acid + L-Glutamate (R02199, EC 2.6.1.42). Catalysed by branched-chain amino acid aminotransferase: HUT16_06000, HUT16_23880.
* L-3-Aminoisobutanoate <=> (S)-Methylmalonate semialdehyde. L-3-Aminoisobutanoate + 2-Oxoglutarate <=> (S)-Methylmalonate semialdehyde + L-Glutamate (R04188, EC 2.6.1.22). Catalysed by 4-aminobutyrate aminotransferase / (S)-3-amino-2-methylpropionate transaminase / 5-aminovalerate transaminase: gabT (HUT16_24460).

Name of this pathway: Valine, leucine and isoleucine degradation - Kitasatospora sp. NA04385
KEGG pathway kis00280
Class: Metabolism > Amino acid metabolism
